mycolate biosynthesis in an organism or community that the file does not name
Subsystem of Rectum.out.p_ctg.gfa.seq.fa.len.linear.fa.bin.721 (ParkinsonLab/ChickenGIT_modeling), a genome-scale metabolic model of an organism or community that the file does not name. It holds 54 reactions and 5 genes.

- H+ + NADH + (2E)-Dodecenoyl-[acp] -> NAD + Dodecanoyl-ACP in the cytosol. Dodecanoyl-[acyl-carrier protein]:malonyl-CoA C-acyltransferase(decarboxylating, oxoacyl- and enoyl-reducing) (EC 1.3.1.9), encoded by sequence_2_871142_872041 or sequence_2_873141_874073 or sequence_2_874156_874815.
- H+ + Dodecanoyl-ACP + Malonyl-acyl-carrierprotein- -> CO2 + 3-oxotetradecanoyl-acp + ACP in the cytosol. dodecanoyl-[acyl-carrier-protein]:malonyl-[acyl-carrier-protein] C-acyltransferase (decarboxylating) (EC 2.3.1.179, 2.3.1.41), encoded by sequence_2_870204_871118 or sequence_2_873141_874073 or sequence_2_874156_874815 or sequence_2_874856_876079.
- NADP + HMA <-> H+ + NADPH + 3-oxotetradecanoyl-acp in the cytosol. (3R)-3-Hydroxytetradecanoyl-[acyl-carrier-protein]:NADP+ oxidoreductase (EC 2.3.1.85, 2.3.1.86), encoded by sequence_2_873141_874073 or sequence_2_874156_874815.
- Acetyl-CoA + ACP <-> CoA + Acetyl-ACP in the cytosol. acetyl-CoA:[acyl-carrier-protein] S-acetyltransferase (EC 2.3.1.85, 2.3.1.86), encoded by sequence_2_870204_871118 or sequence_2_873141_874073 or sequence_2_874156_874815.
- H+ + Malonyl-acyl-carrierprotein- + Acetyl-ACP -> CO2 + Acetoacetyl-ACP + ACP in the cytosol. Acyl-[acyl-carrier-protein]:malonyl-[acyl-carrier-protein] C-acyltransferase (decarboxylating) (EC 2.3.1.179, 2.3.1.41), encoded by sequence_2_870204_871118 or sequence_2_873141_874073 or sequence_2_874156_874815 or sequence_2_874856_876079.
- NADP + (R)-3-Hydroxybutanoyl-[acyl-carrier protein] <-> H+ + NADPH + Acetoacetyl-ACP in the cytosol. (3R)-3-Hydroxybutanoyl-[acyl-carrier protein]:NADP+ oxidoreductase (EC 2.3.1.85, 2.3.1.86), encoded by sequence_2_873141_874073 or sequence_2_874156_874815.
- Malonyl-CoA + ACP -> CoA + Malonyl-acyl-carrierprotein- in the cytosol. Malonyl-CoA:[acyl-carrier-protein] S-malonyltransferase (EC 2.3.1.39), encoded by sequence_2_873141_874073 or sequence_2_874156_874815.
- H+ + Octanoyl-ACP + Malonyl-acyl-carrierprotein- -> CO2 + 3-oxodecanoyl-acp + ACP in the cytosol. Octanoyl-[acyl-carrier protein]:malonyl-[acyl-carrier-protein] C-acyltransferase (decarboxylating) (EC 2.3.1.179, 2.3.1.41), encoded by sequence_2_870204_871118 or sequence_2_873141_874073 or sequence_2_874156_874815 or sequence_2_874856_876079.
- H+ + NADPH + 3-oxodecanoyl-acp -> NADP + (R)-3-Hydroxydecanoyl-[acyl-carrier protein] in the cytosol. (3R)-3-Hydroxydecanoyl-[acyl-carrier-protein]:NADP+ oxidoreductase (EC 2.3.1.85, 2.3.1.86), encoded by sequence_2_873141_874073 or sequence_2_874156_874815.
- (R)-3-Hydroxydecanoyl-[acyl-carrier protein] <-> H2O + (2E)-Decenoyl-[acp] in the cytosol. (3R)-3-Hydroxybutanoyl-[acyl-carrier-protein] hydro-lyase (EC 2.3.1.85, 2.3.1.86), encoded by sequence_2_873141_874073 or sequence_2_874156_874815.
- H+ + NADH + (2E)-Decenoyl-[acp] -> NAD + Decanoyl-ACP in the cytosol. Decanoyl-[acyl-carrier protein]:malonyl-CoA C-acyltransferase(decarboxylating, oxoacyl- and enoyl-reducing) (EC 1.3.1.9), encoded by sequence_2_871142_872041 or sequence_2_873141_874073 or sequence_2_874156_874815.
- H+ + Decanoyl-ACP + Malonyl-acyl-carrierprotein- -> CO2 + 3-oxododecanoyl-acp + ACP in the cytosol. Decanoyl-[acyl-carrier protein]:malonyl-[acyl-carrier-protein] C-acyltransferase (decarboxylating) (EC 2.3.1.179, 2.3.1.41), encoded by sequence_2_870204_871118 or sequence_2_873141_874073 or sequence_2_874156_874815 or sequence_2_874856_876079.
- NADP + D-3-Hydroxydodecanoyl-[acp] <-> H+ + NADPH + 3-oxododecanoyl-acp in the cytosol. (3R)-3-Hydroxydodecanoyl-[acyl-carrier-protein]:NADP+ oxidoreductase (EC 2.3.1.85, 2.3.1.86), encoded by sequence_2_873141_874073 or sequence_2_874156_874815.
- H+ + Myristoyl-ACP + Malonyl-acyl-carrierprotein- -> CO2 + 3-oxohexadecanoyl-acp + ACP in the cytosol. Tetradecanoyl-[acyl-carrier protein]:malonyl-[acyl-carrier-protein] C-acyltransferase (decarboxylating) (EC 2.3.1.179, 2.3.1.41), encoded by sequence_2_870204_871118 or sequence_2_873141_874073 or sequence_2_874156_874815 or sequence_2_874856_876079.
- NADP + R-3-hydroxypalmitoyl-acyl-carrierprotein- <-> H+ + NADPH + 3-oxohexadecanoyl-acp in the cytosol. (3R)-3-Hydroxypalmitoyl-[acyl-carrier-protein]:NADP+ oxidoreductase (EC 2.3.1.85, 2.3.1.86), encoded by sequence_2_873141_874073 or sequence_2_874156_874815.
- H+ + Butyryl-ACP + Malonyl-acyl-carrierprotein- -> CO2 + 3-Oxohexanoyl-[acp] + ACP in the cytosol. butyryl-[acyl-carrier protein]:malonyl-[acyl-carrier-protein] C-acyltransferase (decarboxylating) (EC 2.3.1.179, 2.3.1.41), encoded by sequence_2_870204_871118 or sequence_2_873141_874073 or sequence_2_874156_874815 or sequence_2_874856_876079.
- NADP + D-3-Hydroxyhexanoyl-[acp] <-> H+ + NADPH + 3-Oxohexanoyl-[acp] in the cytosol. (3R)-3-Hydroxyhexanoyl-[acyl-carrier-protein]:NADP+ oxidoreductase (EC 2.3.1.85, 2.3.1.86), encoded by sequence_2_873141_874073 or sequence_2_874156_874815.
- H+ + Hexanoyl-ACP + Malonyl-acyl-carrierprotein- -> CO2 + 3-oxooctanoyl-acp + ACP in the cytosol. hexanoyl-[acyl-carrier protein]:malonyl-[acyl-carrier-protein] C-acyltransferase (decarboxylating) (EC 2.3.1.179, 2.3.1.41), encoded by sequence_2_870204_871118 or sequence_2_873141_874073 or sequence_2_874156_874815 or sequence_2_874856_876079.
- NADP + (R)-3-Hydroxyoctanoyl-[acyl-carrier protein] <-> H+ + NADPH + 3-oxooctanoyl-acp in the cytosol. (3R)-3-Hydroxyoctanoyl-[acyl-carrier-protein]:NADP+ oxidoreductase (EC 2.3.1.85, 2.3.1.86), encoded by sequence_2_873141_874073 or sequence_2_874156_874815.
- H+ + Malonyl-acyl-carrierprotein- + cis-dec-3-enoyl-[acyl-carrier protein] -> CO2 + ACP + 3-oxo-cis-dodec-5-enoyl-[acyl-carrier protein] in the cytosol. 3-oxoacyl-[acyl-carrier-protein] synthase (n-C12:1) (EC 2.3.1.179, 2.3.1.41), encoded by sequence_2_874856_876079.
- H+ + Malonyl-acyl-carrierprotein- + cis-dodec-5-enoyl-[acyl-carrier protein] -> CO2 + ACP + 3-oxo-cis-myristol-7-eoyl-[acyl-carrier protein] in the cytosol. 3-oxoacyl-[acyl-carrier-protein] synthase (n-C14:1) (EC 2.3.1.179, 2.3.1.41), encoded by sequence_2_874856_876079.
- H+ + Malonyl-acyl-carrierprotein- + Tetradecenoyl-ACP -> CO2 + ACP + 3-oxo-cis-palm-9-eoyl-[acyl-carrier protein] in the cytosol. 3-oxoacyl-[acyl-carrier-protein] synthase (n-C16:1) (EC 2.3.1.179, 2.3.1.41), encoded by sequence_2_874856_876079.
- H+ + Malonyl-acyl-carrierprotein- + Palmitoyl-ACP -> CO2 + ACP + 3-Oxooctadecanoyl-[acyl-carrier protein] in the cytosol. 3-oxoacyl-[acyl-carrier-protein] synthase (n-C18:0) (EC 2.3.1.179, 2.3.1.41), encoded by sequence_2_874856_876079.
- H+ + Malonyl-acyl-carrierprotein- + Hexadecenoyl-ACP -> CO2 + ACP + 3-oxo-cis-vacc-11-enoyl-[acyl-carrier protein] in the cytosol. 3-oxoacyl-[acyl-carrier-protein] synthase (n-C18:1) (EC 2.3.1.179, 2.3.1.41), encoded by sequence_2_874856_876079.
- 12 H+ + 8 NADPH + 4 Malonyl-acyl-carrierprotein- + Iso-C6:0 ACP -> 4 H2O + 4 CO2 + 8 NADP + 4 ACP + Iso-C14:0 ACP in the cytosol. b-ketoacyl synthetase (Iso-C14:0) (EC 2.3.1.179, 2.3.1.41), encoded by sequence_2_874856_876079.
- 12 H+ + 8 NADPH + 4 Malonyl-acyl-carrierprotein- + Iso-C7:0 ACP -> 4 H2O + 4 CO2 + 8 NADP + 4 ACP + iso-C15:0 ACP in the cytosol. b-ketoacyl synthetase (Iso-C15:0) (EC 2.3.1.179, 2.3.1.41), encoded by sequence_2_874856_876079.
- 15 H+ + 10 NADPH + 5 Malonyl-acyl-carrierprotein- + Fatty Acid (n-C5:0 ACP) -> 5 H2O + 5 CO2 + 10 NADP + 5 ACP + pentadecanoyl-ACP (n-C15:0ACP) in the cytosol. b-ketoacyl synthetase (C15:0) (EC 2.3.1.179, 2.3.1.41), encoded by sequence_2_874856_876079.
- 15 H+ + 10 NADPH + 5 Malonyl-acyl-carrierprotein- + Iso-C6:0 ACP -> 5 H2O + 5 CO2 + 10 NADP + 5 ACP + Iso-C16:0 ACP in the cytosol. b-ketoacyl synthetase (Iso-C16:0) (EC 2.3.1.179, 2.3.1.41), encoded by sequence_2_874856_876079.
- 18 H+ + 12 NADPH + 6 Malonyl-acyl-carrierprotein- + Fatty Acid (n-C5:0 ACP) -> 6 H2O + 6 CO2 + 12 NADP + 6 ACP + heptadecanoyl-ACP (n-C17:0ACP) in the cytosol. b-ketoacyl synthetase (C17:0) (EC 2.3.1.179, 2.3.1.41), encoded by sequence_2_874856_876079.
- H+ + Malonyl-acyl-carrierprotein- -> CO2 + Acetyl-ACP in the cytosol. MALONYL-ACPDECARBOX-RXN (EC 2.3.1.179, 2.3.1.41), encoded by sequence_2_874856_876079.
- (R)-3-Hydroxybutanoyl-[acyl-carrier protein] -> H2O + But-2-enoyl-[acyl-carrier protein] in the cytosol. (3R)-3-Hydroxybutanoyl-[acyl-carrier-protein] hydro-lyase (EC 4.2.1.59, 4.2.1.58, 4.2.1.60, 4.2.1.61), no gene assigned.
- H+ + NADH + But-2-enoyl-[acyl-carrier protein] -> NAD + Butyryl-ACP in the cytosol. Butyryl-[acyl-carrier protein]:malonyl-CoA C-acyltransferase(decarboxylating, oxoacyl- and enoyl-reducing) (EC 1.3.1.9), encoded by sequence_2_871142_872041 or sequence_2_873141_874073 or sequence_2_874156_874815.
- (R)-3-Hydroxyacyl-[acyl-carrier protein] <-> H2O + But-2-enoyl-[acyl-carrier protein] in the cytosol. 3-hydroxyacyl-[acyl-carrier-protein] dehydratase (n-C4:0) (EC 4.2.1.59, 4.2.1.58, 4.2.1.60, 4.2.1.61), no gene assigned.
- D-3-Hydroxyhexanoyl-[acp] <-> H2O + (2E)-Hexenoyl-[acp] in the cytosol. (3R)-3-Hydroxybutanoyl-[acyl-carrier-protein] hydro-lyase (EC 2.3.1.85, 2.3.1.86), encoded by sequence_2_873141_874073 or sequence_2_874156_874815.
- H+ + NADH + (2E)-Hexenoyl-[acp] -> NAD + Hexanoyl-ACP in the cytosol. Hexanoyl-[acyl-carrier protein]:malonyl-CoA C-acyltransferase(decarboxylating, oxoacyl- and enoyl-reducing) (EC 1.3.1.9), encoded by sequence_2_871142_872041 or sequence_2_873141_874073 or sequence_2_874156_874815.
- R-3-hydroxypalmitoyl-acyl-carrierprotein- <-> H2O + (2E)-Hexadecenoyl-[acp] in the cytosol. (3R)-3-Hydroxypalmitoyl-[acyl-carrier-protein] hydro-lyase (EC 2.3.1.85, 2.3.1.86), encoded by sequence_2_873141_874073 or sequence_2_874156_874815.
- H+ + NADH + (2E)-Hexadecenoyl-[acp] -> NAD + hexadecanoyl-acp in the cytosol. Hexadecanoyl-[acyl-carrier protein]:malonyl-CoA C-acyltransferase(decarboxylating, oxoacyl- and enoyl-reducing) (EC 1.3.1.9), encoded by sequence_2_871142_872041 or sequence_2_873141_874073 or sequence_2_874156_874815.
- H+ + NADH + (2E)-Hexadecenoyl-[acp] -> NAD + Palmitoyl-ACP in the cytosol. trans hexadecenoyl-[acp] reductase (EC 1.3.1.9), encoded by sequence_2_871142_872041.
- (R)-3-Hydroxyoctanoyl-[acyl-carrier protein] -> H2O + (2E)-Octenoyl-[acp] in the cytosol. (3R)-3-Hydroxybutanoyl-[acyl-carrier-protein] hydro-lyase (EC 2.3.1.85, 2.3.1.86), encoded by sequence_2_873141_874073 or sequence_2_874156_874815.
- H+ + NADH + (2E)-Octenoyl-[acp] -> NAD + Octanoyl-ACP in the cytosol. Octanoyl-[acyl-carrier protein]:malonyl-CoA C-acyltransferase(decarboxylating, oxoacyl- and enoyl-reducing) (EC 1.3.1.9), encoded by sequence_2_871142_872041 or sequence_2_873141_874073 or sequence_2_874156_874815.
- HMA <-> H2O + (2E)-Tetradecenoyl-[acp] in the cytosol. (3R)-3-Hydroxypalmitoyl-[acyl-carrier-protein] hydro-lyase (EC 2.3.1.85, 2.3.1.86), encoded by sequence_2_873141_874073 or sequence_2_874156_874815.
- H+ + NADH + (2E)-Tetradecenoyl-[acp] -> NAD + Myristoyl-ACP in the cytosol. Tetradecanoyl-[acyl-carrier protein]:malonyl-CoA C-acyltransferase(decarboxylating, oxoacyl- and enoyl-reducing) (EC 1.3.1.9), encoded by sequence_2_871142_872041 or sequence_2_873141_874073 or sequence_2_874156_874815.
- H+ + NADH + trans-2,3-Dehydroacyl-[acyl-carrier protein] -> NAD + Acyl-[acyl-carrier protein] in the cytosol. acyl-[acyl-carrier-protein]:NAD+ oxidoreductase (EC 1.3.1.9), encoded by sequence_2_871142_872041.
- R-3-hydroxypalmitoyl-acyl-carrierprotein- <-> H2O + 2-Hexadecenoyl-[acyl-carrier protein] in the cytosol. (3R)-3-Hydroxypalmitoyl-[acyl-carrier protein] hydro-lyase (EC 4.2.1.59, 4.2.1.58, 4.2.1.60, 4.2.1.61), no gene assigned.
- H+ + NADH + (2E)-Octadecenoyl-[acp] -> NAD + Stearoyl-[acyl-carrier protein] in the cytosol. rxn07579 (EC 1.3.1.9), encoded by sequence_2_871142_872041.
- (R)-3-hydroxy-cis-dodec-5-enoyl-[acyl-carrier protein] -> H2O + trans-3-cis-5-dodecenoyl-[acyl-carrier protein] in the cytosol. 3-hydroxyacyl-[acyl-carrier-protein] dehydratase (n-C12:1) (EC 4.2.1.59, 4.2.1.58, 4.2.1.60, 4.2.1.61), no gene assigned.
- H+ + NADH + trans-3-cis-5-dodecenoyl-[acyl-carrier protein] <-> NAD + cis-dodec-5-enoyl-[acyl-carrier protein] in the cytosol. enoyl-[acyl-carrier-protein] reductase (NADH) (n-C12:1) (EC 1.3.1.9), encoded by sequence_2_871142_872041.
- (R)-3-hydroxy-cis-myristol-7-eoyl-[acyl-carrier protein] -> H2O + trans-3-cis-7-myristoleoyl-[acyl-carrier protein] in the cytosol. 3-hydroxyacyl-[acyl-carrier-protein] dehydratase (n-C14:1) (EC 4.2.1.59, 4.2.1.58, 4.2.1.60, 4.2.1.61), no gene assigned.
- H+ + NADH + trans-3-cis-7-myristoleoyl-[acyl-carrier protein] <-> NAD + Tetradecenoyl-ACP in the cytosol. enoyl-[acyl-carrier-protein] reductase (NADH) (n-C14:1) (EC 1.3.1.9), encoded by sequence_2_871142_872041.
- (R)-3-hydroxy-cis-palm-9-eoyl-[acyl-carrier protein] -> H2O + trans-3-cis-9-palmitoleoyl-[acyl-carrier protein] in the cytosol. 3-hydroxyacyl-[acyl-carrier-protein] dehydratase (n-C16:1) (EC 4.2.1.59, 4.2.1.58, 4.2.1.60, 4.2.1.61), no gene assigned.
- H+ + NADH + trans-3-cis-9-palmitoleoyl-[acyl-carrier protein] <-> NAD + Hexadecenoyl-ACP in the cytosol. enoyl-[acyl-carrier-protein] reductase (NADH) (n-C16:1) (EC 1.3.1.9), encoded by sequence_2_871142_872041.
- R-3-Hydroxyoctadecanoyl-acyl-carrierprotein- -> H2O + trans-octadec-2-enoyl-[acyl-carrier protein] in the cytosol. 3-hydroxyacyl-[acyl-carrier-protein] dehydratase (n-C18:0) (EC 4.2.1.59, 4.2.1.58, 4.2.1.60, 4.2.1.61), no gene assigned.
- (R)-3-hydroxy-cis-vacc-11-enoyl-[acyl-carrier protein] -> H2O + trans-3-cis-11-vacceoyl-[acyl-carrier protein] in the cytosol. 3-hydroxyacyl-[acyl-carrier-protein] dehydratase (n-C18:1) (EC 4.2.1.59, 4.2.1.58, 4.2.1.60, 4.2.1.61), no gene assigned.
- H+ + NADH + trans-3-cis-11-vacceoyl-[acyl-carrier protein] <-> NAD + Octadecenoyl-ACP in the cytosol. enoyl-[acyl-carrier-protein] reductase (NADH) (n-C18:1) (EC 1.3.1.9), encoded by sequence_2_871142_872041.

Genes: sequence_2_871142_872041, sequence_2_873141_874073, sequence_2_874156_874815, sequence_2_870204_871118, sequence_2_874856_876079